One subsystem of Path2Models BMID000000140809, a genome-scale metabolic model of Rickettsia prowazekii str. RpGvF24: 9 reactions and 5 genes.
The model assigns no subsystems; reactions are grouped by the KEGG pathway of their KEGG reaction, so a group may be only a fragment of its pathway. Arrows are two-way because the pipeline did not curate directions.

1. 5,10-methylenetetrahydrofolate,NADPH:dUMP C-methyltransferase, EC 2.1.1.148
   H(+) + (6R)-5,10-methylenetetrahydrofolate + dUMP + NADPH ⇌ dTMP + NADP(+) + (6S)-5,6,7,8-tetrahydrofolate  (intracellular)
   Genes: MA7_01460

2. 5,10-methylenetetrahydrofolate:NADP+ oxidoreductase, EC 1.5.1.5
   (6R)-5,10-methylenetetrahydrofolate + NADP(+) ⇌ (6R)-5,10-methenyltetrahydrofolate + NADPH  (intracellular)
   Genes: MA7_02475

3. 5,10-Methenyltetrahydrofolate 5-hydrolase (decyclizing), EC 3.5.4.9, 6.3.4.3
   H2O + (6R)-5,10-methenyltetrahydrofolate ⇌ H(+) + 10-formyltetrahydrofolate(2-)  (intracellular)
   Genes: MA7_02475

4. 10-Formyltetrahydrofolate:L-methionyl-tRNA N-formyltransferase, EC 2.1.2.9
   (6S)-5,6,7,8-tetrahydrofolate + N-formylmethionyl-tRNA(fMet) ⇌ 10-formyltetrahydrofolate(2-) + Met-tRNA(Met)  (intracellular)
   Genes: MA7_01025

5. 5-Formyltetrahydrofolate cyclo-ligase (ADP-forming), EC 6.3.3.2
   H(+) + ATP + 5-Formyltetrahydrofolate ⇌ H(+) + (6R)-5,10-methenyltetrahydrofolate + ADP + phosphate  (intracellular)
   Genes: MA7_02235

6. 5,10-methylenetetrahydrofolate:NAD+ oxidoreductase, EC 1.5.1.15, 1.5.1.5
   (6R)-5,10-methylenetetrahydrofolate + NAD(+) ⇌ NADH(2-) + (6R)-5,10-methenyltetrahydrofolate  (intracellular)
   Genes: MA7_02475

7. 5,10-Methylenetetrahydrofolate:glycine hydroxymethyltransferase, EC 2.1.2.1
   (6R)-5,10-methylenetetrahydrofolate + H2O + glycine ⇌ L-serine + (6S)-5,6,7,8-tetrahydrofolate  (intracellular)
   Genes: MA7_03590

8. 5,10-Methylenetetrahydrofolate:D-alanine 2-hydroxymethyltransferase, EC 2.1.2.7
   D-alanine zwitterion + (6R)-5,10-methylenetetrahydrofolate + H2O ⇌ 2-methylserine zwitterion + (6S)-5,6,7,8-tetrahydrofolate  (intracellular)
   Genes: MA7_03590

9. S-aminomethyldihydrolipoylprotein:(6S)-tetrahydrofolate aminomethyltransferase (ammonia-forming), EC 2.1.2.10
   NH4(+) + dihydrolipoylprotein + (6R)-5,10-methylenetetrahydrofolate ⇌ (6S)-5,6,7,8-tetrahydrofolate + S(8)-aminomethyldihydrolipoylprotein  (intracellular)
   Genes: MA7_03590

Subsystem: One carbon pool by folate